Purine synthesis in Acinetobacter sp ATCC 27244
Subsystem of AGORA2 Acinetobacter sp ATCC 27244, a genome-scale metabolic model of Acinetobacter sp ATCC 27244, version 2.01. It holds 12 reactions and 11 genes.

1. adenylsuccinate lyase, EC 4.3.2.2
   N6-(1,2-Dicarboxyethyl)-AMP ⇌ AMP + Fumarate  (cytosol)
   Genes: HMPREF0023_RS09840
   Rhea 16856; KEGG R01083; MetaNetX MNXR95493

2. adenylosuccinate lyase, EC 4.3.2.2
   (S)-2-[5-Amino-1-(5-phospho-D-ribosyl)imidazole-4-carboxamido]succinate ⇌ 5-Amino-1-(5-Phospho-D-ribosyl)imidazole-4-carboxamide + Fumarate  (cytosol)
   Genes: HMPREF0023_RS09840
   MetaNetX MNXR95494

3. Phosphoribosylaminoimidazolecarboxamide Formyltransferase, EC 2.1.2.3
   10-Formyltetrahydrofolate + 5-Amino-1-(5-Phospho-D-ribosyl)imidazole-4-carboxamide ⇌ 5-Formamido-1-(5-phospho-D-ribosyl)imidazole-4-carboxamide + 5,6,7,8-Tetrahydrofolate  (cytosol)
   Genes: HMPREF0023_RS01390 and HMPREF0023_RS01390
   Rhea 22195; KEGG R04560; MetaNetX MNXR95639

4. IMP Cyclohydrolase, EC 2.1.2.3, 3.5.4.10
   H2O + IMP ⇌ 5-Formamido-1-(5-phospho-D-ribosyl)imidazole-4-carboxamide  (cytosol)
   Genes: HMPREF0023_RS01390 and HMPREF0023_RS01390
   Rhea 18448; KEGG R01127; MetaNetX MNXR100783

5. Glutamine Phosphoribosyldiphosphate Amidotransferase, EC 2.4.2.14
   L-glutamine + H2O + 5-Phospho-alpha-D-ribose 1-diphosphate → L-glutamate + Diphosphate + 5-Phospho-beta-D-ribosylamine  (cytosol)
   Genes: HMPREF0023_RS04470
   Rhea 14908; KEGG R01072; MetaNetX MNXR100287

6. phosphoribosylglycinamide synthetase, EC 6.3.4.13
   ATP + Glycine + 5-Phospho-beta-D-ribosylamine → ADP + N1-(5-Phospho-D-ribosyl)glycinamide + H+ + phosphate  (cytosol)
   Genes: HMPREF0023_RS01385
   MetaNetX MNXR69784

7. phosphoribosylglycinamide formyltransferase, irreversible, EC 2.1.2.2
   10-Formyltetrahydrofolate + N1-(5-Phospho-D-ribosyl)glycinamide → N2-Formyl-N1-(5-phospho-D-ribosyl)glycinamide + H+ + 5,6,7,8-Tetrahydrofolate  (cytosol)
   Genes: HMPREF0023_RS07935
   MetaNetX MNXR2551

8. Phosphoribosylformylglycinamidine Synthase, EC 6.3.5.3
   ATP + N2-Formyl-N1-(5-phospho-D-ribosyl)glycinamide + L-glutamine + H2O → ADP + 2-(Formamido)-N1-(5-phospho-D-ribosyl)acetamidine + L-glutamate + H+ + phosphate  (cytosol)
   Genes: HMPREF0023_RS08055 and HMPREF0023_RS08055 and unknown gene
   MetaNetX MNXR103165

9. phosphoribosylaminoimidazole synthase, EC 6.3.3.1
   ATP + 2-(Formamido)-N1-(5-phospho-D-ribosyl)acetamidine → ADP + 5-amino-1-(5-phospho-D-ribosyl)imidazole + 2 H+ + phosphate  (cytosol)
   Genes: HMPREF0023_RS07940
   MetaNetX MNXR103157

10. Phosphoribosylaminoimidazole carboxylase, EC 4.1.1.21
   5-amino-1-(5-phospho-D-ribosyl)imidazole + ATP + Bicarbonate → 5-amino-1-(5-phospho-D-ribosyl)imidazole-4-carboxylate + ADP + H+ + phosphate  (cytosol)
   Genes: HMPREF0023_RS15645 and HMPREF0023_RS15640
   MetaNetX MNXR79878

11. phosphoribosylaminoimidazolesuccinocarboxamide synthase, EC 6.3.2.6
   5-amino-1-(5-phospho-D-ribosyl)imidazole-4-carboxylate + L-aspartate + ATP → (S)-2-[5-Amino-1-(5-phospho-D-ribosyl)imidazole-4-carboxamido]succinate + ADP + H+ + phosphate  (cytosol)
   Genes: HMPREF0023_RS10735
   MetaNetX MNXR103158

12. GAR transformylase-T, EC 2.1.2.-
   ATP + Formate + N1-(5-Phospho-D-ribosyl)glycinamide → ADP + N2-Formyl-N1-(5-phospho-D-ribosyl)glycinamide + H+ + phosphate  (cytosol)
   Genes: HMPREF0023_RS04330
   MetaNetX MNXR2552

Genes: HMPREF0023_RS09840, HMPREF0023_RS01390, HMPREF0023_RS15645, HMPREF0023_RS15640, HMPREF0023_RS07935, HMPREF0023_RS04330, HMPREF0023_RS04470, HMPREF0023_RS01385, HMPREF0023_RS07940, HMPREF0023_RS10735, HMPREF0023_RS08055